2702.337 (emmamglass/Gardnerella_Pangenome): Valine, leucine and isoleucine degradation
Organism: Gardnerella vaginalis
4 reactions and 3 genes.
The model file names no subsystems; reactions are grouped by the subsystem or pathway that their identifiers have in BiGG, VMH, KEGG or MetaCyc, so a group may be only a fragment of its pathway.
Identifiers like gvh:HMPREF9231_0304 are KEGG genes, often of other species, which seem to stand in for this genome's matching genes.

1. Propionyl-Coa Carboxylase (rxn20619_c), EC 6.4.1.3
   Propionyl-CoA + H2CO3 + ATP → D-methylmalonyl-CoA + ADP + Phosphate + H+  (cytosol)
   Genes: gvh:HMPREF9231_0304 or gvg:HMPREF0421_21230

2. Valine Transaminase (rxn38055_c), EC 2.6.1.42, 2.6.1.6
   2-Oxoglutarate + L-Valine ⇌ L-Glutamate + 3-Methyl-2-oxobutanoate  (cytosol)
   Genes: gva:HMPREF0424_0858

3. Isoleucine Transaminase (rxn38053_c), EC 2.6.1.42
   L-Isoleucine + 2-Oxoglutarate ⇌ 3MOP + L-Glutamate  (cytosol)
   Genes: gva:HMPREF0424_0858

4. BRANCHED-CHAINAMINOTRANSFERLEU-RXN (rxn38054_c), EC 2.6.1.42, 2.6.1.6, 2.6.1.67
   L-Leucine + 2-Oxoglutarate ⇌ 4MOP + L-Glutamate  (cytosol)
   Genes: gva:HMPREF0424_0858